iCBI665_updated (TrinhLab/ctherm-gem): Reactions with no subsystem (part 2 of 2)
Organism: an organism or community that the file does not name
193 reactions and 224 genes.

75. 2 Dehydro 3 deoxy D gluconate NAD plus 5 oxidoreductase (2D3DGLNR_c0)
   NAD + 2-keto-3-deoxygluconate ⇌ H+ + NADH + 2,5-Diketo-3-deoxy-D-gluconate  (unknownCompartment1)
   Genes: CLO1313_RS04200_CDS_1

76. S Adenosyl L methionine caffeoyl CoA 3 O methyltransferase (SALCCM_c0)
   S-Adenosyl-L-methionine + Caffeoyl-CoA ⇌ H+ + S-Adenosyl-homocysteine + Feruloyl-CoA  (unknownCompartment1)
   Genes: CLO1313_RS06135_CDS_1

77. S adenosyl L methionine caffeoyl CoA 3 O methyltransferase (SALMCCOAMT_c0)
   S-Adenosyl-L-methionine + 5-Hydroxyferuloyl-CoA ⇌ 2 H+ + S-Adenosyl-homocysteine + Sinapoyl-CoA  (unknownCompartment1)
   Genes: CLO1313_RS06135_CDS_1

78. S 3 Hydroxybutanoyl CoA NADP plus oxidoreductase (HBCO_c0)
   NADP + 3-Hydroxybutanoyl-CoA ⇌ 2 H+ + NADPH + Acetoacetyl-CoA  (unknownCompartment1)
   Genes: CLO1313_RS06515_CDS_1

79. CustomReaction (RDXR_c0)
   H+ + NAD + 2 rdxr ⇌ NADH + 2 rdxo  (unknownCompartment1)
   Genes: CLO1313_RS10295_CDS_1

80. diphosphate D fructose 6 phosphate 1 phosphotransferase (F6PPT_c0)
   PPi + D-fructose-6-phosphate → Phosphate + H+ + D-fructose-1,6-bisphosphate  (unknownCompartment1)
   Genes: CLO1313_RS05090_CDS_1 or CLO1313_RS09485_CDS_1 or CLO1313_RS05115_CDS_1 or CLO1313_RS05100_CDS_1

81. meso 2 6 diaminoheptanedioate NADP plus oxidoreductase deaminating (DHDOR_c0)
   H+ + NH3 + NADPH + L-2-Amino-6-oxopimelate ⇌ H2O + NADP + meso-2,6-Diaminopimelate  (unknownCompartment1)
   Genes: CLO1313_RS06575_CDS_1

82. CustomReaction (SHCHF_c0)
   3 H+ + Siroheme ⇌ Fe2+ + Sirochlorin  (unknownCompartment1)
   Genes: CLO1313_RS00580_CDS_1

83. R Butane 2 3 diol NAD plus oxidoreductase (BDOR_c0)
   H+ + NADH + ACTN ⇌ NAD + BDOH  (unknownCompartment1)
   Genes: unknown gene

84. ATP nicotinamide nucleotide adenylyltransferase (NNAT_c0)
   ATP + Nicotinate ribonucleotide → PPi + Deamido-NAD  (unknownCompartment1)
   Genes: CLO1313_RS05180_CDS_1

85. L Histidinol NAD plus oxidoreductase (HISOR_c0)
   NAD + L-Histidinol → H+ + NADH + L-Histidinal  (unknownCompartment1)
   Genes: CLO1313_RS02135_CDS_1

86. L histidinal NAD plus oxidoreductase (LHOR_c0)
   H2O + NAD + L-Histidinal → 2 H+ + NADH + L-Histidine  (unknownCompartment1)
   Genes: CLO1313_RS02135_CDS_1

87. Cephalosporin C acetylhdrolase (CPHL_c0)
   H2O + Cephalosporin C → H+ + Acetate + Deacetylcephalosporin C  (unknownCompartment1)
   Genes: CLO1313_RS03130_CDS_1

88. R03157 (HPS_c0)
   H+ + ATP + CoA + Hydracrylic acid ⇌ Phosphate + ADP + 3-Hydroxypropanoyl-CoA  (unknownCompartment1)
   Genes: CLO1313_RS10635_CDS_1 or CLO1313_RS10090_CDS_1 or CLO1313_RS03505_CDS_1 or CLO1313_RS13085_CDS_1

89. UDP N acetylmuramate NADP plus oxidoreductase (UACMUOR_c0)
   H+ + NADH + UDP-N-acetylglucosamine enolpyruvate ⇌ NAD + UDP-MurNAc  (unknownCompartment1)
   Genes: CLO1313_RS10735_CDS_1

90. CustomReaction (UPP3MT_c0)
   2 S-Adenosyl-L-methionine + UroporphyrinogenIII → 2 H+ + 2 S-Adenosyl-homocysteine + Sirohydrochlorin  (unknownCompartment1)
   Genes: CLO1313_RS00590_CDS_1

91. CTP D Tagatose 6 phosphate 1 phosphotransferase (PFK_4_c0)
   CTP + D-Tagatose 6-phosphate → H+ + CDP + D-Tagatose 1,6-biphosphate  (unknownCompartment1)
   Genes: CLO1313_RS05090_CDS_1 or CLO1313_RS09485_CDS_1

92. UTP D Tagatose 6 phosphate 1 phosphotransferase (PFK_5_c0)
   UTP + D-Tagatose 6-phosphate → H+ + UDP + D-Tagatose 1,6-biphosphate  (unknownCompartment1)
   Genes: CLO1313_RS05090_CDS_1 or CLO1313_RS09485_CDS_1

93. ITP D Tagatose 6 phosphate 1 phosphotransferase (PFK_6_c0)
   ITP + D-Tagatose 6-phosphate → H+ + IDP + D-Tagatose 1,6-biphosphate  (unknownCompartment1)
   Genes: CLO1313_RS05090_CDS_1 or CLO1313_RS09485_CDS_1

94. 4 Trimethylammoniobutanal NAD plus 1 oxidoreductase (TBALOR_c0)
   H2O + NAD + 4-Trimethylammoniobutanal → 2 H+ + NADH + gamma-butyrobetaine  (unknownCompartment1)
   Genes: CLO1313_RS14795_CDS_1

95. beta D Galactosyl 1 4 beta D glucosylceramide galactohydrolase (BGGHL_c0)
   H2O + LacCer ⇌ Galactose + Glucocerebroside  (unknownCompartment1)
   Genes: CLO1313_RS14535_CDS_1

96. CDP 4 dehydro 3 6 dideoxy D glucose NADP plus 3 oxydoreductase (CDP4D6DGLCRx2_c0)
   H+ + NADPH + CDP-4-dehydro-6-deoxy-D-glucose ⇌ H2O + NADP + CDP-4-dehydro-3,6-dideoxy-D-glucose  (unknownCompartment1)
   Genes: CLO1313_RS00755_CDS_1

97. CustomReaction (MMHL_c0)
   Citramalate ⇌ H2O + Citraconate  (unknownCompartment1)
   Genes: CLO1313_RS14655_CDS_1 or CLO1313_RS14650_CDS_1

98. R03937 (HDCDH_c0)
   H2O + Glutaconyl-1-CoA ⇌ 2-Hydroxyglutaryl-CoA  (unknownCompartment1)
   Genes: CLO1313_RS15230_CDS_1 or CLO1313_RS01215_CDS_1 or CLO1313_RS14765_CDS_1 or CLO1313_RS03370_CDS_1

99. CustomReaction (SHCHD2_c0)
   NAD → H+ + NADH  (unknownCompartment1)
   Genes: CLO1313_RS00580_CDS_1

100. N Acetylmuramoyl Ala amidohydrolase (AMUAAH_c0)
   H2O + N-Acetylmuramoyl-Ala → L-Alanine + N-Acetylmuramate  (unknownCompartment1)
   Genes: CLO1313_RS12060_CDS_1 or CLO1313_RS05990_CDS_1 or CLO1313_RS12550_CDS_1 or CLO1313_RS06095_CDS_1 or CLO1313_RS10375_CDS_1 or CLO1313_RS13325_CDS_1 or CLO1313_RS00245_CDS_1

101. CTP N glycoloylneuraminate cytidylyltransferase (ACGNMCT_c0)
   CTP + NeuNGc → PPi + H+ + CMP-NeuNGc  (unknownCompartment1)
   Genes: CLO1313_RS01160_CDS_1

102. 2 Amino 4 hydroxy 6 erythro 1 2 3 trihydroxypropyl dihydropteridine triphosphate hydrolase (AHDTPHL_c0)
   H2O + 7,8-Dihydroneopterin 3'-triphosphate → 2,5-Diamino-6-(5'-triphosphoryl-3',4'-trihydroxy-2'-oxopentyl)- amino-4-oxopyrimidine  (unknownCompartment1)
   Genes: CLO1313_RS14615_CDS_1

103. CustomReaction (KLCGH_c0)
   H2O + 3-Ketolactose ⇌ D-Glucose + 3-Keto-beta-D-galactose  (unknownCompartment1)
   Genes: CLO1313_RS14535_CDS_1

104. CustomReaction (ABGPT_c0)
   D-Glucose + GTP → H+ + D-glucose-6-phosphate + GDP  (unknownCompartment1)
   Genes: CLO1313_RS02480_CDS_1 or CLO1313_RS09260_CDS_1

105. CustomReaction (EX_glc__D_e_e0)
   D-Glucose →  (unknownCompartment1)
   Genes: unknown gene

106. 5 Hydroxyindoleacetaldehyde NAD plus oxidoreductase (HIALOR_c0)
   H2O + NAD + 5-Hydroxyindoleacetaldehyde ⇌ 2 H+ + NADH + 5-Hydroxyindoleacetate  (unknownCompartment1)
   Genes: CLO1313_RS14795_CDS_1

107. Hexadecanoyl acyl carrier protein malonyl CoA C acyltransferasedecarboxylating oxoacyl and enoyl reducing (HACPMCACT_c0)
   NAD + hexadecanoyl-acp ⇌ H+ + NADH + (2E)-Hexadecenoyl-[acp]  (unknownCompartment1)
   Genes: CLO1313_RS03725_CDS_1

108. R05078 (PP2MO_c0)
   Parapyruvate ⇌ H2O + 4-Methylene-2-oxoglutarate  (unknownCompartment1)
   Genes: CLO1313_RS15230_CDS_1 or CLO1313_RS01215_CDS_1 or CLO1313_RS14765_CDS_1

109. R05420 (SMLSHL_c0)
   H2O + 4-Sulfolactone ⇌ H+ + Sulfite + Maleylacetate  (unknownCompartment1)
   Genes: CLO1313_RS05460_CDS_1

110. hydrogen sulfide NADP plus oxidoreductase (HSOR_c0)
   3 H+ + 3 NADPH + Sulfite ⇌ 3 H2O + 3 NADP + H2S  (unknownCompartment1)
   Genes: CLO1313_RS13285_CDS_1 or CLO1313_RS13290_CDS_1 or CLO1313_RS13385_CDS_1

111. R05601 (ECOAH2c2_c0)
   H2O + 6-Carboxyhex-2-enoyl-CoA ⇌ 3-Hydroxypimelyl-CoA  (unknownCompartment1)
   Genes: CLO1313_RS15230_CDS_1 or CLO1313_RS01215_CDS_1 or CLO1313_RS14765_CDS_1

112. rxn03881 (R05602_c0)
   H2O + 6-Hydroxycyclohex-1-enecarbonyl-CoA ⇌ 2,6-Dihydroxycyclohexane-1-carboxyl-CoA  (unknownCompartment1)
   Genes: CLO1313_RS15230_CDS_1 or CLO1313_RS01215_CDS_1 or CLO1313_RS14765_CDS_1

113. CustomReaction (DHNAOT4_c0)
   1-4-Dihydroxy-2-naphthoate + Farnesylfarnesylgeraniol → PPi + CO2 + 2dmmq7  (unknownCompartment1)
   Genes: CLO1313_RS03015_CDS_1

114. perillic acid CoA ligase ADP forming (PAACOAL_c0)
   H+ + ATP + CoA + Perillic acid → Phosphate + ADP + Perillyl-CoA  (unknownCompartment1)
   Genes: CLO1313_RS10635_CDS_1 or CLO1313_RS10090_CDS_1 or CLO1313_RS03505_CDS_1 or CLO1313_RS13085_CDS_1

115. 2 hydroxy 4 isopropenylcyclohexane 1 carboxyl CoA hydro lyase (HICHCOAL_c0)
   H2O + Perillyl-CoA ⇌ 2-Hydroxy-4-isopropenylcyclohexane-1-carboxyl-CoA  (unknownCompartment1)
   Genes: CLO1313_RS15230_CDS_1 or CLO1313_RS01215_CDS_1 or CLO1313_RS14765_CDS_1

116. CustomReaction (IPOCOAL_c0)
   H+ + ATP + CoA + (3R)-3-Isopropenyl-6-oxoheptanoate → Phosphate + ADP + (3R)-3-Isopropenyl-6-oxoheptanoyl-CoA  (unknownCompartment1)
   Genes: CLO1313_RS10635_CDS_1 or CLO1313_RS10090_CDS_1 or CLO1313_RS03505_CDS_1 or CLO1313_RS13085_CDS_1

117. cis 2 Methyl 5 isopropylhexa 2 5 dienoate CoA ligase (CMIPDCOAL_c0)
   ATP + CoA + cis-2-Methyl-5-isopropylhexa-2,5-dienoic acid → PPi + AMP + cis-2-Methyl-5-isopropylhexa-2,5-dienoyl-CoA  (unknownCompartment1)
   Genes: CLO1313_RS10635_CDS_1 or CLO1313_RS10090_CDS_1 or CLO1313_RS03505_CDS_1 or CLO1313_RS13085_CDS_1

118. trans 2 Methyl 5 isopropylhexa 2 5 dienoate CoA ligase (TMIPDCOAL_c0)
   ATP + CoA + trans-2-Methyl-5-isopropylhexa-2,5-dienoic acid → PPi + AMP + trans-2-Methyl-5-isopropylhexa-2,5-dienoyl-CoA  (unknownCompartment1)
   Genes: CLO1313_RS10635_CDS_1 or CLO1313_RS10090_CDS_1 or CLO1313_RS03505_CDS_1 or CLO1313_RS13085_CDS_1

119. CustomReaction (IPOHCOAL_c0)
   ATP + CoA + (3R)-3-Isopropenyl-6-oxoheptanoate → H2O + PPi + AMP + (3R)-3-Isopropenyl-6-oxoheptanoyl-CoA  (unknownCompartment1)
   Genes: CLO1313_RS10635_CDS_1 or CLO1313_RS10090_CDS_1 or CLO1313_RS03505_CDS_1 or CLO1313_RS13085_CDS_1

120. R06729 (EGMEST_c0)
   H2O + Methyl ecgonine → H+ + Methanol + Ecgonine  (unknownCompartment1)
   Genes: CLO1313_RS05460_CDS_1

121. CustomReaction (PECGONCOAT_c0)
   ATP + CoA + Pseudoecgonine → PPi + AMP + Pseudoecgonyl-CoA  (unknownCompartment1)
   Genes: CLO1313_RS10635_CDS_1 or CLO1313_RS10090_CDS_1 or CLO1313_RS03505_CDS_1 or CLO1313_RS13085_CDS_1

122. L quinate NADP plus 3 oxidoreductase (QUOR_c0)
   H+ + NADPH + 5-Dehydroquinate ⇌ NADP + Quinate  (unknownCompartment1)
   Genes: CLO1313_RS06920_CDS_1

123. shikimate NAD plus 3 oxidoreductase (SHOR_c0)
   H+ + NADH + 3-Dehydroshikimate ⇌ NAD + Shikimate  (unknownCompartment1)
   Genes: CLO1313_RS06920_CDS_1

124. R06885 (BHPR_c0)
   1,2-Bis(4-hydroxyphenyl)-2-propanol ⇌ H2O + 4,4'-Dihydroxy-alpha-methylstilbene  (unknownCompartment1)
   Genes: CLO1313_RS15230_CDS_1 or CLO1313_RS01215_CDS_1 or CLO1313_RS14765_CDS_1

125. R06894 (UAGDH_c0)
   H2O + 2 NAD + UDP-N-acetyl-D-galactosamine ⇌ 3 H+ + 2 NADH + UDP-N-acetyl-D-galactosaminuronic acid  (unknownCompartment1)
   Genes: CLO1313_RS15260_CDS_1

126. R06906 (NHMSCOAH_c0)
   H2O + Naphthyl-2-methylene-succinyl-CoA ⇌ Naphthyl-2-hydroxymethyl-succinyl CoA  (unknownCompartment1)
   Genes: CLO1313_RS15230_CDS_1 or CLO1313_RS01215_CDS_1 or CLO1313_RS14765_CDS_1

127. R06913 (HMBPAL_c0)
   H2O + 2-Hydroxy-3-methylbenzalpyruvate → Pyruvate + 3-Methylsalicylaldehyde  (unknownCompartment1)
   Genes: CLO1313_RS15230_CDS_1 or CLO1313_RS01215_CDS_1 or CLO1313_RS14765_CDS_1

128. 1 hydroxymethylnaphthalene NAD plus oxidoreductase (HMNOR_c0)
   NAD + 1-Naphthalenemethanol ⇌ H+ + NADH + 1-Naphthaldehyde  (unknownCompartment1)
   Genes: CLO1313_RS09095_CDS_1

129. R06923 (HCBPHAL_c0)
   H2O + 2-Hydroxy-3-carboxybenzalpyruvate → Pyruvate + 3-Formylsalicylic acid  (unknownCompartment1)
   Genes: CLO1313_RS15230_CDS_1 or CLO1313_RS01215_CDS_1 or CLO1313_RS14765_CDS_1

130. 2 naphthylmethanol NAD plus oxidoreductase (NMOR_c0)
   NAD + (2-Naphthyl)methanol ⇌ H+ + NADH + 2-Naphthaldehyde  (unknownCompartment1)
   Genes: CLO1313_RS09095_CDS_1

131. R06934 (HOMBPAL_c0)
   H2O + 2-Hydroxy-4-hydroxymethylbenzalpyruvate → Pyruvate + 4-Hydroxymethylsalicylaldehyde  (unknownCompartment1)
   Genes: CLO1313_RS15230_CDS_1 or CLO1313_RS01215_CDS_1 or CLO1313_RS14765_CDS_1

132. 3S 3 hydroxyacyl CoA hydro lyase (HADCPCOAHL_c0)
   H2O + 5-Carboxy-2-pentenoyl-CoA ⇌ H+ + (3S)-3-Hydroxyadipyl-CoA  (unknownCompartment1)
   Genes: CLO1313_RS11745_CDS_1

133. R06944 (ADPCOAL_c0)
   ATP + CoA + Adipate → PPi + AMP + Adipyl-CoA  (unknownCompartment1)
   Genes: CLO1313_RS10635_CDS_1 or CLO1313_RS10090_CDS_1 or CLO1313_RS03505_CDS_1 or CLO1313_RS13085_CDS_1

134. CustomReaction (THISAT_c0)
   ATP + C-terminal Gly-Gly residue → PPi + Adenylated-ThiS-Proteins  (unknownCompartment1)
   Genes: CLO1313_RS08215_CDS_1 or CLO1313_RS00645_CDS_1

135. CustomReaction (CYSDES_c0)
   L-Cysteine + -Cys- → L-Alanine + 3-disulfanylalanine residue  (unknownCompartment1)
   Genes: CLO1313_RS07595_CDS_1 or CLO1313_RS05835_CDS_1

136. CustomReaction (FASOXST_c0)
   Malonyl-acyl-carrierprotein- + hexadecanoyl-acp → CO2 + ACP + 3-Oxostearoyl-[acp]  (unknownCompartment1)
   Genes: CLO1313_RS06525_CDS_1 or CLO1313_RS10625_CDS_1 or CLO1313_RS06505_CDS_1 or CLO1313_RS10640_CDS_1 or CLO1313_RS10650_CDS_1

137. CustomReaction (3OAR18B_c0)
   2 H+ + NADPH + 3-Oxostearoyl-[acp] ⇌ NADP + R-3-Hydroxyoctadecanoyl-acyl-carrierprotein-  (unknownCompartment1)
   Genes: CLO1313_RS06515_CDS_1 or CLO1313_RS11540_CDS_1

138. CustomReaction (FASOD_c0)
   NADH + trans-octadec-2-enoyl-[acyl-carrier protein] ⇌ NAD + Stearoyl-[acyl-carrier protein]  (unknownCompartment1)
   Genes: CLO1313_RS03725_CDS_1

139. R07828 (CPCOAL_c0)
   H+ + ATP + CoA + Cyclopropanecarboxylate → Phosphate + ADP + Cyclopropanecarboxyl-CoA  (unknownCompartment1)
   Genes: CLO1313_RS10635_CDS_1 or CLO1313_RS10090_CDS_1 or CLO1313_RS03505_CDS_1 or CLO1313_RS13085_CDS_1

140. GTP GTP guanylyltransferase (GGT_c0)
   2 GTP ⇌ 2 PPi + 2 H+ + cdiGMP  (unknownCompartment1)
   Genes: CLO1313_RS04985_CDS_1 or CLO1313_RS14485_CDS_1 or CLO1313_RS07105_CDS_1 or CLO1313_RS12555_CDS_1 or CLO1313_RS06790_CDS_1 or CLO1313_RS09895_CDS_1 or CLO1313_RS10590_CDS_1 or CLO1313_RS10655_CDS_1

141. 3 hydroxy 5 methylhex 4 enoyl CoA hydro lyase (MHECOAHL_c0)
   H2O + (2E)-5-Methylhexa-2,4-dienoyl-CoA ⇌ 3-Hydroxy-5-methylhex-4-enoyl-CoA  (unknownCompartment1)
   Genes: CLO1313_RS11745_CDS_1

142. ATP 5 fluorouridine 5 phosphotransferase (5FLURAPRT2_c0)
   ATP + 5-Fluorouridine → ADP + 5-Fluorouridine monophosphate  (unknownCompartment1)
   Genes: CLO1313_RS09560_CDS_1

143. D ribose pyranase (RPYS_c0)
   Ribose ⇌ beta-D-Ribofuranose  (unknownCompartment1)
   Genes: CLO1313_RS09235_CDS_1

144. CustomReaction (HPHBHL_c0)
   H2O + 4hp4hob ⇌ H+ + 4-Hydroxybenzoate + Quinol  (unknownCompartment1)
   Genes: CLO1313_RS05460_CDS_1

145. CustomReaction (TRNACCAT_c0)
   ATP + 2 CTP + tRNA-precursors → 3 PPi + a tRNA containing a 3' CCA end  (unknownCompartment1)
   Genes: CLO1313_RS04405_CDS_1 or CLO1313_RS07765_CDS_1

146. CustomReaction (TRNACTPAT_c0)
   CTP + tRNA-precursors → PPi + H+ + trnacyt  (unknownCompartment1)
   Genes: CLO1313_RS04405_CDS_1 or CLO1313_RS07765_CDS_1

147. CustomReaction (TRNACTPAT2_c0)
   H+ + CTP + trnacyt → 6 H2O + PPi + trnacc  (unknownCompartment1)
   Genes: CLO1313_RS04405_CDS_1 or CLO1313_RS07765_CDS_1

148. CustomReaction (TRNAATPAT_c0)
   6 H2O + ATP + trnacc → PPi + a tRNA containing a 3' CCA end  (unknownCompartment1)
   Genes: CLO1313_RS04405_CDS_1 or CLO1313_RS07765_CDS_1

149. S S butane 2 3 diol NAD plus oxidoreductase (BTDD_M_c0)
   H+ + NADH + ACTN ⇌ NAD + (S,S)-2,3-Butanediol  (unknownCompartment1)
   Genes: unknown gene

150. GTP 3 phospho D glycerate 1 phosphotransferase (PGK2_c0)
   GDP + 1,3-Bisphospho-D-glycerate ⇌ GTP + 3-Phosphoglycerate  (unknownCompartment1)
   Genes: CLO1313_RS10610_CDS_1

151. Fe2 plus NAD plus oxidoreductase (FE2OR_c0)
   NADH + 2 fe3 ⇌ H+ + NAD + 2 Fe2+  (unknownCompartment1)
   Genes: unknown gene

152. L phenylalanine ammonia lyase trans cinnamate forming (PAL_c0)
   L-Phenylalanine → NH3 + (E)-Cinnamate  (unknownCompartment1)
   Genes: unknown gene

153. phenylpropanoate NAD plus delta2 oxidoreductase (PPROR_c0)
   H+ + NADH + (E)-Cinnamate ⇌ NAD + Phenylpropanoate  (unknownCompartment1)
   Genes: CLO1313_RS02780_CDS_1

154. CustomReaction (CYSOR_c0)
   NAD + 2 L-Cysteine ⇌ H+ + NADH + L-Cystine  (unknownCompartment1)
   Genes: unknown gene

155. Oleoyl acyl carrier protein hydrolase (HDHL_c0)
   H2O + hexadecanoyl-acp → H+ + Palmitate + ACP  (unknownCompartment1)
   Genes: unknown gene

156. CustomReaction (PPDOy_c0)
   NADP + (R)-1,2-Propanediol ⇌ H+ + NADPH + L-Lactaldehyde  (unknownCompartment1)
   Genes: unknown gene

157. CustomReaction (PPDHL_c0)
   (R)-1,2-Propanediol → H2O + Propanal  (unknownCompartment1)
   Genes: unknown gene

158. CustomReaction (FCLK_c0)
   ATP + L-Fucose → H+ + ADP + L-Fuculose1-phosphate  (unknownCompartment1)
   Genes: unknown gene

159. CustomReaction (F1PGT_c0)
   GTP + L-Fuculose1-phosphate → PPi + GDP-L-fucose  (unknownCompartment1)
   Genes: unknown gene

160. 1 5 phospho D ribosyl 5 amino 4 imidazolecarboxylate carboxy lyase (PRAICL_c0)
   CO2 + AIR ⇌ H+ + 5'-Phosphoribosyl-4-carboxy-5-aminoimidazole  (unknownCompartment1)
   Genes: CLO1313_RS09365_CDS_1 or CLO1313_RS05140_CDS_1

161. CustomReaction (TRNAGLYUDAT_c0)
   H+ + Glycyl-tRNA(Gly) + Undecaprenyl-diphospho-N-acetylmuramoyl-(N-acetylglucosamine)-L-alanyl-D-isoglutaminyl-L-lysyl-D-alanyl-D-alanine → tRNA(Gly) + Und-PP-MurNAc-(GlcNAc)-L-Ala-D-isoglutaminyl-L-Lys-(Gly)-D-Ala-D-Ala  (unknownCompartment1)
   Genes: unknown gene

162. CustomReaction (TRNAALAUDAT_c0)
   2 H+ + L-Alanyl-tRNA + Undecaprenyl-diphospho-N-acetylmuramoyl-(N-acetylglucosamine)-L-alanyl-gamma-D-glutamyl-L-lysyl-D-alanyl-D-alanine → tRNA(Ala) + Undecaprenyl-diphospho-N-acetylmuramoyl-(N-acetylglucosamine)-L-alanyl-gamma-D-glutamyl-L-lysyl-(L-alanyl)-D-alanyl-D-alanine  (unknownCompartment1)
   Genes: unknown gene

163. CustomReaction (PDGS_c0)
   Undecaprenyl-diphospho-N-acetylmuramoyl--N-acetylglucosamine-L-ala-D-glu-meso-2-6-diaminopimeloyl-D-ala-D-ala → Bactoprenyl diphosphate + peptido_BS  (unknownCompartment1)
   Genes: unknown gene

164. undecaprenyl diphosphate phosphohydrolase (UPPPHL_c0)
   H2O + Bactoprenyl diphosphate → Phosphate + 2 H+ + Undecaprenylphosphate  (unknownCompartment1)
   Genes: CLO1313_RS15125_CDS_1

165. UDPMurAcoyl L Ala D gamma Glu L Lys D Ala D Ala undecaprenyl phosphate phospho N acetylmuramoyl pentapeptide transferase (UDCP_c0)
   UDPMurAc(oyl-L-Ala-D-gamma-Glu-L-Lys-D-Ala-D-Ala) + Undecaprenylphosphate → UMP + MurAc(oyl-L-Ala-D-gamma-Glu-L-Lys-D-Ala-D-Ala)-diphospho- undecaprenol  (unknownCompartment1)
   Genes: CLO1313_RS06300_CDS_1

166. UDP N acetylmuramoyl L alanyl gamma D glutamyl meso 2 6 diaminopimeloyl D alanyl D alanine undecaprenyl phosphate phospho N acetylmuramoyl pentapeptide transferase (UDCPT_c0)
   UDP-N-acetylmuramoyl-L-alanyl-D-glutamyl-6-carboxy-L-lysyl-D-alanyl- D-alanine + Undecaprenylphosphate → UMP + Undecaprenyl-diphospho-N-acetylmuramoyl-L-alanyl-D-glutamyl-meso-2-6-diaminopimeloyl-D-alanyl-D-alanine  (unknownCompartment1)
   Genes: CLO1313_RS06300_CDS_1

167. CustomReaction (MTAS_c0)
   30 H2O + 30 UDP-glucose + 30 UDP-N-acetyl-D-galactosamine → 30 H+ + 30 UDP + 30 UMP + tcam  (unknownCompartment1)
   Genes: unknown gene

168. CustomReaction (CEPA5_c0)
   Phosphate + Cellohexaose → Glucose-1-phosphate + Cellopentaose  (unknownCompartment1)
   Genes: CLO1313_RS09440_CDS_1

169. CustomReaction (EX_g1p_e_e0)
   Glucose-1-phosphate →  (unknownCompartment1)
   Genes: unknown gene

170. CustomReaction (CEPA4_c0)
   Phosphate + Cellopentaose → Glucose-1-phosphate + Cellotetraose  (unknownCompartment1)
   Genes: CLO1313_RS09440_CDS_1

171. CustomReaction (CEPA3_c0)
   Phosphate + Cellotetraose → Glucose-1-phosphate + Cellotriose  (unknownCompartment1)
   Genes: CLO1313_RS09440_CDS_1

172. CustomReaction (CEPA2_c0)
   Phosphate + Cellotriose → CELB + Glucose-1-phosphate  (unknownCompartment1)
   Genes: CLO1313_RS09440_CDS_1

173. CustomReaction (PPAna_c0)
   2 Phosphate + Na+ → H2O + PPi  (unknownCompartment1)
   Genes: CLO1313_RS04240_CDS_1

174. ATP propanoate adenylyltransferase (PPAKr_c0)
   ATP + Propionate ⇌ PPi + Propionyladenylate  (unknownCompartment1)
   Genes: CLO1313_RS06035_CDS_1 or CLO1313_RS08515_CDS_1

175. Isocitrate NADP plus oxidoreductase (ICOR_c0)
   NADP + Isocitrate → H+ + NADPH + Oxalosuccinate  (unknownCompartment1)
   Genes: CLO1313_RS09840_CDS_1

176. oxalosuccinate carboxy lyase 2 oxoglutarate forming (OXSCL_c0)
   H+ + Oxalosuccinate → CO2 + 2-Oxoglutarate  (unknownCompartment1)
   Genes: CLO1313_RS09840_CDS_1

177. 3 sulfino L alanine 2 oxoglutarate aminotransferase (3SALATA_c0)
   2-Oxoglutarate + 3-Sulfinoalanine ⇌ L-Glutamate + 3-Sulfinopyruvate  (unknownCompartment1)
   Genes: CLO1313_RS07420_CDS_1 or CLO1313_RS09395_CDS_1 or CLO1313_RS01930_CDS_1 or CLO1313_RS08370_CDS_1

178. CustomReaction (PFK_3_ppi_c0)
   PPi + Sedoheptulose7-phosphate → Phosphate + Sedoheptulose 1,7-bisphosphate  (unknownCompartment1)
   Genes: CLO1313_RS05090_CDS_1

179. ATP phosphohydrolase (NA1abc_c0)
   H2O + ATP → Phosphate + H+ + ADP  (unknownCompartment1)
   Genes: CLO1313_RS09225_CDS_1 or CLO1313_RS02620_CDS_1

180. CustomReaction (EX_na1_e_e0)
   Na+ ⇌  (unknownCompartment1)
   Genes: unknown gene

181. aldehyde dehydrogenase 2 methylbutanol NADP (ALCD22xi2_c0)
   H+ + NADPH + 2-Methylbutanal → NADP + 2-methyl-1-butanol  (unknownCompartment1)
   Genes: CLO1313_RS09095_CDS_1

182. CustomReaction (EX_2mbtoh_e_e0)
   2-methyl-1-butanol →  (unknownCompartment1)
   Genes: unknown gene

183. 3 Methylbutanol NADP oxidoreductase (ALCD3MBOH_c0)
   H+ + NADH + 3-Methylbutanal ⇌ NAD + Isoamyl alcohol  (unknownCompartment1)
   Genes: CLO1313_RS09095_CDS_1

184. CustomReaction (EX_3mboh_e_e0)
   Isoamyl alcohol →  (unknownCompartment1)
   Genes: unknown gene

185. CustomReaction (DM_thf_c_c0)
   Tetrahydrofolate →  (unknownCompartment1)
   Genes: unknown gene

186. ATP phosphohydrolase (FUCabc_c0)
   H2O + ATP → Phosphate + H+ + ADP  (unknownCompartment1)
   Genes: unknown gene

187. CustomReaction (EX_fuc__L_e_e0)
   L-Fucose →  (unknownCompartment1)
   Genes: unknown gene

188. ATP phosphohydrolase (GLCabc_c0)
   H2O + ATP → Phosphate + H+ + ADP  (unknownCompartment1)
   Genes: unknown gene

189. ATP phosphohydrolase (SBTabc_c0)
   H2O + ATP → Phosphate + H+ + ADP  (unknownCompartment1)
   Genes: unknown gene

190. CustomReaction (Ex_sbt__D_e_e0)
   Sorbitol →  (unknownCompartment1)
   Genes: unknown gene

191. CustomReaction (EX_fru_e_e0)
   D-Fructose →  (unknownCompartment1)
   Genes: unknown gene

192. CustomReaction (EX_cit_e_e0)
   Citrate →  (unknownCompartment1)
   Genes: unknown gene

193. succinate NAD plus oxidoreductase (FRDx_c0)
   H+ + NADH + Fumarate ⇌ NAD + Succinate  (unknownCompartment1)
   Genes: unknown gene